Corynebacterium_ureicelerivorans (opencobra/cobratoolbox): Transport, extracellular
Organism: Corynebacterium ureicelerivorans
157 reactions and 67 genes.

reaction | equation | compartment | EC | gene rule | PMID
12DGR180ti: 1,2 diacylglycerol transport (extracellular to cytoplasm, n-C18:0) | 1,2-Diacyl-sn-glycerol (dioctadecanoyl, n-C18:0) [extracellular space] => 1,2-Diacyl-sn-glycerol (dioctadecanoyl, n-C18:0) [cytosol] | several | - | - | -
2DMMQ8abc: 2-Demethylmenaquinone 8 uptake via ABC transporter | 2-Demethylmenaquinone 8 [extracellular space] + ATP [cytosol] + H2O [cytosol] => 2-Demethylmenaquinone 8 [cytosol] + ADP [cytosol] + H+ [cytosol] + phosphate [cytosol] | several | - | - | -
2OBUTt2r: 2-Oxobutanoate transport via proton symport, reversible | 2-Oxobutanoate [extracellular space] + H+ [extracellular space] <=> 2-Oxobutanoate [cytosol] + H+ [cytosol] | several | - | - | -
34DHPHEt2: L-Dopa transport in via proton symport | L-dopa [extracellular space] + H+ [extracellular space] => L-dopa [cytosol] + H+ [cytosol] | several | - | - | -
4ABZt2: 4-aminobenzoic acid transport via proton symport | 4-Aminobenzoate [extracellular space] + H+ [extracellular space] => 4-Aminobenzoate [cytosol] + H+ [cytosol] | several | - | - | -
4HBZt2: 4-Hydroxybenzoate transport via proton symport | 4-hydroxybenzoate [extracellular space] + H+ [extracellular space] <=> 4-hydroxybenzoate [cytosol] + H+ [cytosol] | several | - | - | -
5HTRPt2: L-Dopa transport in via proton symport | 5-hydroxy-L-tryptophan [extracellular space] + H+ [extracellular space] => 5-hydroxy-L-tryptophan [cytosol] + H+ [cytosol] | several | - | - | -
ACALDt: Acetaldehyde Reversible Transport | acetaldehyde [extracellular space] <=> acetaldehyde [cytosol] | several | - | - | -
ACGApts: N-Acetyl-D-glucosamine transport via PEP:Pyr PTS | N-acetyl-D-glucosamine [extracellular space] + Phosphoenolpyruvate [cytosol] => N-acetyl-D-glucosamine 6-phosphate(2-) [cytosol] + pyruvate [cytosol] | several | - | g.244935.CDS.1610 and g.244935.CDS.1196 and unknown genes | -
ACTNdiff: R acetoin diffusion | (R)-Acetoin [extracellular space] <=> (R)-Acetoin [cytosol] | several | - | - | -
ACt2r: Acetate Reversible Transport via Proton Symport | acetate [extracellular space] + H+ [extracellular space] <=> acetate [cytosol] + H+ [cytosol] | several | - | - | -
ADOCBLabc: Adenosylcobalamin transport via ABC system | Adenosylcobalamin [extracellular space] + ATP [cytosol] + H2O [cytosol] => Adenosylcobalamin [cytosol] + ADP [cytosol] + H+ [cytosol] + phosphate [cytosol] | several | - | g.244935.CDS.399 and unknown gene and g.244935.CDS.933 | -
ALAASPabc: L-alanyl-L-aspartate transport via ABC system | L-alanyl-L-aspartate [extracellular space] + ATP [cytosol] + H2O [cytosol] => ADP [cytosol] + L-alanyl-L-aspartate [cytosol] + H+ [cytosol] + phosphate [cytosol] | several | - | g.244935.CDS.1880 | -
ALAGLNabc: L-alanyl-L-glutamine transport via ABC system | L-alanyl-L-glutamine [extracellular space] + ATP [cytosol] + H2O [cytosol] => ADP [cytosol] + L-alanyl-L-glutamine [cytosol] + H+ [cytosol] + phosphate [cytosol] | several | - | g.244935.CDS.1880 | -
ALAGLUabc: L-alanyl-L-glutamate transport via ABC system | L-alanyl-L-glutamate [extracellular space] + ATP [cytosol] + H2O [cytosol] => ADP [cytosol] + L-alanyl-L-glutamate [cytosol] + H+ [cytosol] + phosphate [cytosol] | several | - | g.244935.CDS.1880 | -
ALAGLYabc: L-alanylglycine transport via ABC system | L-alanylglycine [extracellular space] + ATP [cytosol] + H2O [cytosol] => ADP [cytosol] + L-alanylglycine [cytosol] + H+ [cytosol] + phosphate [cytosol] | several | - | g.244935.CDS.1880 | -
ALAHISabc: L-alanyl-L-histidine transport via ABC system | L-alanyl-L-histidine [extracellular space] + ATP [cytosol] + H2O [cytosol] => ADP [cytosol] + L-alanyl-L-histidine [cytosol] + H+ [cytosol] + phosphate [cytosol] | several | - | g.244935.CDS.1880 | -
ALALEUabc: L-alanyl-L-leucine transport via ABC system | L-alanyl-L-leucine [extracellular space] + ATP [cytosol] + H2O [cytosol] => ADP [cytosol] + L-alanyl-L-leucine [cytosol] + H+ [cytosol] + phosphate [cytosol] | several | - | g.244935.CDS.1880 | -
ALATHRabc: L-alanyl-L-threonine transport via ABC system | L-alanyl-L-threonine [extracellular space] + ATP [cytosol] + H2O [cytosol] => ADP [cytosol] + L-alanyl-L-threonine [cytosol] + H+ [cytosol] + phosphate [cytosol] | several | - | g.244935.CDS.1880 | -
ALAt2r: L-Alanine Reversible Transport via Proton Symport | L-alanine [extracellular space] + H+ [extracellular space] <=> L-alanine [cytosol] + H+ [cytosol] | several | - | - | -
ALAt4r: Alanine-Sodium symporter | L-alanine [extracellular space] + Sodium [extracellular space] <=> L-alanine [cytosol] + Sodium [cytosol] | several | - | g.244935.CDS.2119 | -
AMPt2: AMP transport in via proton symport, irreversible | AMP [extracellular space] + H+ [extracellular space] => AMP [cytosol] + H+ [cytosol] | several | - | - | -
ARBTpts: arbutin transport via PEP:Pyr PTS | Arbutin [extracellular space] + Phosphoenolpyruvate [cytosol] => Arbutin 6-phosphate [cytosol] + pyruvate [cytosol] | several | - | g.244935.CDS.1606 and g.244935.CDS.1606 and g.244935.CDS.1196 and g.244935.CDS.1606 and g.244935.CDS.1610 | -
ARGt2: L arginine transport in via proton symport | L-argininium(1+) [extracellular space] + H+ [extracellular space] => L-argininium(1+) [cytosol] + H+ [cytosol] | several | - | - | -
r1667: Y+Lat2 Utilized Transport | L-argininium(1+) [extracellular space] + Ornithine [cytosol] <=> L-argininium(1+) [cytosol] + Ornithine [extracellular space] | several | - | g.244935.CDS.801 | -
ASNt2r: L-asparagine reversible transport via proton symport | L-asparagine [extracellular space] + H+ [extracellular space] <=> L-asparagine [cytosol] + H+ [cytosol] | several | - | - | -
ASO3t: arsenite transport via diffusion | arsenite [extracellular space] <=> arsenite [cytosol] | several | - | g.244935.CDS.784 | -
ASO4t: Arsenate transport via permease | arsenate [extracellular space] <=> arsenate [cytosol] | several | - | g.244935.CDS.784 | -
ASPt2_3: L-asparate transport via proton symport (3 H) | L-aspartate(1-) [extracellular space] + 3 H+ [extracellular space] => L-aspartate(1-) [cytosol] + 3 H+ [cytosol] | several | - | g.244935.CDS.1999 and unknown gene | -
BTNabc: Biotin transport via ABC system | ATP [cytosol] + Biotin [extracellular space] + H2O [cytosol] => ADP [cytosol] + Biotin [cytosol] + H+ [cytosol] + phosphate [cytosol] | several | - | g.244935.CDS.1127 | -
CAt4i: Calcium transport via proton antiport, irreversible | calcium(2+) [extracellular space] + H+ [cytosol] => calcium(2+) [cytosol] + H+ [extracellular space] | several | - | unknown gene | -
CBL1abc: Cob(1)alamin transport via ABC system | ATP [cytosol] + Cob(I)alamin [extracellular space] + H2O [cytosol] => ADP [cytosol] + Cob(I)alamin [cytosol] + H+ [cytosol] + phosphate [cytosol] | several | 3.6.3.33 | unknown gene and g.244935.CDS.933 and unknown gene and g.244935.CDS.399 | -
CBL2abc: Cob(II)alamin transport via ABC system | ATP [cytosol] + Cob(II)alamin [extracellular space] + H2O [cytosol] => ADP [cytosol] + Cob(II)alamin [cytosol] + H+ [cytosol] + phosphate [cytosol] | several | - | g.244935.CDS.399 and unknown gene and g.244935.CDS.933 | -
CD2abc1: cadmium transport out via ABC system | ATP [cytosol] + Cadmium [cytosol] + H2O [cytosol] => ADP [cytosol] + Cadmium [extracellular space] + H+ [cytosol] + phosphate [cytosol] | several | 3.6.3.3, 3.6.3.46 | g.244935.CDS.2024 or g.244935.CDS.315 or g.244935.CDS.2083 or g.244935.CDS.2223 or g.244935.CDS.103 | -
CD2t6r: cadmium transport out via antiport, reversible | Cadmium [cytosol] + H+ [extracellular space] + potassium [extracellular space] <=> Cadmium [extracellular space] + H+ [cytosol] + potassium [cytosol] | several | - | g.244935.CDS.1916 | -
ZN2t4: Zinc transport out via antiport | H+ [extracellular space] + potassium [extracellular space] + Zinc [cytosol] <=> H+ [cytosol] + potassium [cytosol] + Zinc [extracellular space] | several | - | g.244935.CDS.1916 | -
ZNabc: zinc transport via ABC system | ATP [cytosol] + H2O [cytosol] + Zinc [extracellular space] => ADP [cytosol] + H+ [cytosol] + phosphate [cytosol] + Zinc [cytosol] | several | 3.6.3.5 | g.244935.CDS.1500 and g.244935.CDS.1247 and g.244935.CDS.1700 | -
CGLYabc: L-cysteinylglycine transport via ABC system | ATP [cytosol] + L-cysteinylglycine [extracellular space] + H2O [cytosol] => ADP [cytosol] + L-cysteinylglycine [cytosol] + H+ [cytosol] + phosphate [cytosol] | several | - | g.244935.CDS.1880 | -
CHLt2r: choline transport via proton symport, reversible | Choline [extracellular space] + H+ [extracellular space] <=> Choline [cytosol] + H+ [cytosol] | several | - | g.244935.CDS.710 | -
CIT_Mgt: citrate-Mg transport in via proton symport | Citrate-Mg [extracellular space] + H+ [extracellular space] => Citrate-Mg [cytosol] + H+ [cytosol] | several | - | g.244935.CDS.20 or g.244935.CDS.790 | -
CO2t: CO2 Transporter via Diffusion | CO2 [extracellular space] <=> CO2 [cytosol] | several | - | unknown gene | -
CSNt6: cytosine transport inout via proton symporter | cytosine [extracellular space] + H+ [extracellular space] <=> cytosine [cytosol] + H+ [cytosol] | several | - | - | -
CYSt2r: L-cysteine reversible transport via proton symport | L-cysteine [extracellular space] + H+ [extracellular space] <=> L-cysteine [cytosol] + H+ [cytosol] | several | - | - | -
CYTDt2r: Cytidine Transport in via Proton Symport, Reversible | Cytidine [extracellular space] + H+ [extracellular space] <=> Cytidine [cytosol] + H+ [cytosol] | several | - | - | -
DADNt2r: deoxyadenosine transport in via proton symport reversible | 2-deoxyadenosine [extracellular space] + H+ [extracellular space] <=> 2-deoxyadenosine [cytosol] + H+ [cytosol] | several | - | - | -
DAPabc: M-diaminopimelic acid ABC transport | meso-2,6-Diaminoheptanedioate [extracellular space] + ATP [cytosol] + H2O [cytosol] => meso-2,6-Diaminoheptanedioate [cytosol] + ADP [cytosol] + H+ [cytosol] + phosphate [cytosol] | several | - | unknown gene | -
DOPAt2: Dopamine transport out via proton symport | dopaminium(1+) [cytosol] + H+ [cytosol] => dopaminium(1+) [extracellular space] + H+ [extracellular space] | several | - | - | -
ETOHt: Ethanol Reversible Transport | ethanol [extracellular space] <=> ethanol [cytosol] | several | - | - | -
FE2abc: iron (II) transport via ABC system | ATP [cytosol] + Fe2+ [extracellular space] + H2O [cytosol] => ADP [cytosol] + Fe2+ [cytosol] + H+ [cytosol] + phosphate [cytosol] | several | - | - | -
FE3abc: iron (III) transport via ABC system | ATP [cytosol] + Fe3+ [extracellular space] + H2O [cytosol] => ADP [cytosol] + Fe3+ [cytosol] + H+ [cytosol] + phosphate [cytosol] | several | 3.6.3.30 | unknown gene | -
FE3t4: iron III transport | Fe3+ [extracellular space] => Fe3+ [cytosol] | several | - | g.244935.CDS.1333 and g.244935.CDS.1180 | -
FEDCabc: iron (III) dicitrate transport via ABC system | ATP [cytosol] + 2 Citrate [extracellular space] + Fe3+ [extracellular space] + H2O [cytosol] => ADP [cytosol] + 2 Citrate [cytosol] + Fe3+ [cytosol] + H+ [cytosol] + phosphate [cytosol] | several | - | g.244935.CDS.835 | -
FORt2r: formate transport in via proton symport | Formate [extracellular space] + H+ [extracellular space] <=> Formate [cytosol] + H+ [cytosol] | several | - | - | -
FRUpts: D-fructose transport via PEP:Pyr PTS | D-Fructose [extracellular space] + Phosphoenolpyruvate [cytosol] => D-Fructose 1-phosphate [cytosol] + pyruvate [cytosol] | several | - | g.244935.CDS.1360 and g.244935.CDS.1360 and g.244935.CDS.1610 and g.244935.CDS.1360 and g.244935.CDS.1196 | -
GALTpts: Galactitol transport via PEP:Pyr PTS | galactitol [extracellular space] + Phosphoenolpyruvate [cytosol] => Galactitol 1-phosphate [cytosol] + pyruvate [cytosol] | several | - | unknown genes and g.244935.CDS.1196 and unknown gene and g.244935.CDS.1610 | -
GAMpts: D-glucosamine transport via PEP:Pyr PTS | D-Glucosamine [extracellular space] + Phosphoenolpyruvate [cytosol] => D-Glucosamine 6-phosphate [cytosol] + pyruvate [cytosol] | several | - | g.244935.CDS.1196 and g.244935.CDS.1610 | -
GCALDt: Glycoaldehydye reversible transport | glycolaldehyde [extracellular space] <=> glycolaldehyde [cytosol] | several | - | - | -
GLCabc: D-glucose transport via ABC system | ATP [cytosol] + D-glucose [extracellular space] + H2O [cytosol] => ADP [cytosol] + D-glucose [cytosol] + H+ [cytosol] + phosphate [cytosol] | several | 3.6.3.17 | - | -
GLCpts: D-glucose transport via PEP:Pyr PTS | D-glucose [extracellular space] + Phosphoenolpyruvate [cytosol] => D-Glucose 6-phosphate [cytosol] + pyruvate [cytosol] | several | - | unknown gene and g.244935.CDS.1196 and unknown gene and g.244935.CDS.1610 and unknown gene | -
GLNabc: L-glutamine transport via ABC system | ATP [cytosol] + L-glutamine [extracellular space] + H2O [cytosol] => ADP [cytosol] + L-glutamine [cytosol] + H+ [cytosol] + phosphate [cytosol] | several | 3.6.3.21 | g.244935.CDS.1245 and unknown genes | -
GLNt2r: L-glutamine reversible transport via proton symport | L-glutamine [extracellular space] + H+ [extracellular space] <=> L-glutamine [cytosol] + H+ [cytosol] | several | - | - | -
GLUt2r: L-glutamate transport via proton symport, reversible | L-glutamate(1-) [extracellular space] + H+ [extracellular space] <=> L-glutamate(1-) [cytosol] + H+ [cytosol] | several | - | g.244935.CDS.802 | -
GLYASNabc: Glycyl-L-asparagine transport via ABC system | ATP [cytosol] + Glycyl-L-asparagine [extracellular space] + H2O [cytosol] => ADP [cytosol] + Glycyl-L-asparagine [cytosol] + H+ [cytosol] + phosphate [cytosol] | several | - | g.244935.CDS.1880 | -
GLYASPabc: Glycyl-L-aspartate transport via ABC system | ATP [cytosol] + Glycyl-L-aspartate [extracellular space] + H2O [cytosol] => ADP [cytosol] + Glycyl-L-aspartate [cytosol] + H+ [cytosol] + phosphate [cytosol] | several | - | g.244935.CDS.1880 | -
GLYC3Pabc: sn-Glycerol 3-phosphate transport via ABC system | ATP [cytosol] + Glycerol 3-phosphate [extracellular space] + H2O [cytosol] => ADP [cytosol] + Glycerol 3-phosphate [cytosol] + H+ [cytosol] + phosphate [cytosol] | several | 3.6.3.20 | g.244935.CDS.82 or (g.244935.CDS.286 or g.244935.CDS.2145) or (g.244935.CDS.2229 or g.244935.CDS.740) or (g.244935.CDS.203 or g.244935.CDS.2079) | -
GLYCYSabc: Gly-Cys ABC transporter | ATP [cytosol] + Gly-Cys [extracellular space] + H2O [cytosol] => ADP [cytosol] + Gly-Cys [cytosol] + H+ [cytosol] + phosphate [cytosol] | several | - | g.244935.CDS.1880 | -
GLYCt: Glycerol Transport via Channel | Glycerol [cytosol] <=> Glycerol [extracellular space] | several | - | - | -
GLYGLNabc: Glycyl-L-glutamine transport via ABC system | ATP [cytosol] + Glycyl-L-glutamine [extracellular space] + H2O [cytosol] => ADP [cytosol] + Glycyl-L-glutamine [cytosol] + H+ [cytosol] + phosphate [cytosol] | several | - | g.244935.CDS.1880 | -
GLYGLUabc: Glycyl-L-glutamate transport via ABC system | ATP [cytosol] + Glycyl-L-glutamate [extracellular space] + H2O [cytosol] => ADP [cytosol] + Glycyl-L-glutamate [cytosol] + H+ [cytosol] + phosphate [cytosol] | several | - | g.244935.CDS.1880 | -
GLYLEUPEPT1tc: Transport of Glycylleucine by the Apical Pept1 Amino Acid Transporters | Glycylleucine [extracellular space] + H+ [extracellular space] => Glycylleucine [cytosol] + H+ [cytosol] | several | - | g.244935.CDS.1880 | -
GLYMETabc: Glycyl-L-methionine transport via ABC system | ATP [cytosol] + Glycyl-L-methionine [extracellular space] + H2O [cytosol] => ADP [cytosol] + Glycyl-L-methionine [cytosol] + H+ [cytosol] + phosphate [cytosol] | several | - | g.244935.CDS.1880 | -
GLYPHEabc: Glycyl-L-phenylalanine transport via ABC system | ATP [cytosol] + Glycylphenylalanine [extracellular space] + H2O [cytosol] => ADP [cytosol] + Glycylphenylalanine [cytosol] + H+ [cytosol] + phosphate [cytosol] | several | - | g.244935.CDS.1880 | -
GLYPROabc: Glycyl-L-proline transport via ABC system | ATP [cytosol] + Glycylproline [extracellular space] + H2O [cytosol] => ADP [cytosol] + Glycylproline [cytosol] + H+ [cytosol] + phosphate [cytosol] | several | - | g.244935.CDS.1880 | -
GLYTYRabc: Glycyl-L-tyrosine transport via ABC system | ATP [cytosol] + Glycyl-L-tyrosine [extracellular space] + H2O [cytosol] => ADP [cytosol] + Glycyl-L-tyrosine [cytosol] + H+ [cytosol] + phosphate [cytosol] | several | - | g.244935.CDS.1880 | -
GLYt2r: Glycine Reversible Transport via Proton Symport | Glycine [extracellular space] + H+ [extracellular space] <=> Glycine [cytosol] + H+ [cytosol] | several | - | - | -
GTHRDt2: glutathione transport | Reduced glutathione [extracellular space] => Reduced glutathione [cytosol] | several | - | - | -
GUAt: Transport of Guanine | Guanine [extracellular space] <=> Guanine [cytosol] | several | - | - | -
GUAt2: guanine transport in via proton symport | Guanine [extracellular space] + H+ [extracellular space] => Guanine [cytosol] + H+ [cytosol] | several | - | - | -
H2Ot: H2O Transport via Diffusion | H2O [extracellular space] <=> H2O [cytosol] | several | - | unknown gene | -
H2St: h2s transport (diffusion) | Hydrogen sulfide [extracellular space] <=> Hydrogen sulfide [cytosol] | several | - | - | -
HEMEti: Heme transport via ABC system | ATP [cytosol] + H2O [cytosol] + Protoheme [extracellular space] => ADP [cytosol] + H+ [cytosol] + Protoheme [cytosol] + phosphate [cytosol] | several | 3.6.3.41 | - | -
HG2abc: Mercury (Hg+2) ABC transporter | ATP [cytosol] + H2O [cytosol] + Hg2+ [cytosol] => ADP [cytosol] + H+ [cytosol] + Hg2+ [extracellular space] + phosphate [cytosol] | several | - | g.244935.CDS.315 or g.244935.CDS.2223 or g.244935.CDS.2083 or g.244935.CDS.103 or g.244935.CDS.2024 | -
HISTAt2: Histamine transport out via proton symport | H+ [cytosol] + histamium [cytosol] => H+ [extracellular space] + histamium [extracellular space] | several | - | - | -
HISt2r: L-histidine reversible transport via proton symport | H+ [extracellular space] + L-histidine [extracellular space] <=> H+ [cytosol] + L-histidine [cytosol] | several | - | - | -
HYXNti: Hypoxanthine transport irreversible | Hypoxanthine [extracellular space] => Hypoxanthine [cytosol] | several | - | g.244935.CDS.930 | -
ILEt2r: L-isoleucine reversible transport via proton symport | H+ [extracellular space] + L-isoleucine [extracellular space] <=> H+ [cytosol] + L-isoleucine [cytosol] | several | - | g.244935.CDS.1555 | -
IND3ACt2r: Indole-3-acetate transport in via proton symport reversible | H+ [extracellular space] + indole-3-acetate [extracellular space] <=> H+ [cytosol] + indole-3-acetate [cytosol] | several | - | - | -
INSt: Transport of Inosine (Diffusion) | Inosine [extracellular space] <=> Inosine [cytosol] | several | - | - | -
LEUt2r: L-leucine reversible transport via proton symport | H+ [extracellular space] + L-leucine [extracellular space] <=> H+ [cytosol] + L-leucine [cytosol] | several | - | g.244935.CDS.1555 | -
LYSt2r: L-lysine reversible transport via proton symport | H+ [extracellular space] + L-lysinium(1+) [extracellular space] <=> H+ [cytosol] + L-lysinium(1+) [cytosol] | several | - | - | -
L_LACt2r: L-Lactate Reversible Transport via Proton Symport | H+ [extracellular space] + (S)-lactate [extracellular space] <=> H+ [cytosol] + (S)-lactate [cytosol] | several | - | g.244935.CDS.431 | -
MALTpts: maltose transport via PEP:Pyr PTS | Maltose [extracellular space] + Phosphoenolpyruvate [cytosol] => Maltose 6-phosphate [cytosol] + pyruvate [cytosol] | several | - | g.244935.CDS.1196 and unknown gene and g.244935.CDS.1610 and unknown gene | -
MANpts: D-mannose transport via PEP:Pyr PTS | D-Mannose [extracellular space] + Phosphoenolpyruvate [cytosol] => D-Mannose 6-phosphate [cytosol] + pyruvate [cytosol] | several | - | g.244935.CDS.1610 and unknown gene and g.244935.CDS.1196 and unknown genes | -
METALAabc: L-methionyl-L-alanine transport via ABC system | ATP [cytosol] + H2O [cytosol] + L-methionyl-L-alanine [extracellular space] => ADP [cytosol] + H+ [cytosol] + L-methionyl-L-alanine [cytosol] + phosphate [cytosol] | several | - | g.244935.CDS.1880 | -
METDabc: D-methionine transport via ABC system | ATP [cytosol] + H2O [cytosol] + D-Methionine [extracellular space] => ADP [cytosol] + H+ [cytosol] + D-Methionine [cytosol] + phosphate [cytosol] | several | - | (g.244935.CDS.463 or g.244935.CDS.776) and g.244935.CDS.35 and unknown gene | -
METSOX1abc: L-methionine S-oxide transport via ABC system | ATP [cytosol] + H2O [cytosol] + L-Methionine Sulfoxide [extracellular space] => ADP [cytosol] + H+ [cytosol] + L-Methionine Sulfoxide [cytosol] + phosphate [cytosol] | several | - | (g.244935.CDS.776 or g.244935.CDS.463) and g.244935.CDS.35 and unknown gene | -
METSOXR1r: L-methionine-S-oxide reductase, reversible | L-Methionine Sulfoxide + Reduced thioredoxin <=> H2O + L-methionine + Oxidized thioredoxin | cytosol | - | g.244935.CDS.2061 | -
METt2r: L-methionine reversible transport via proton symport | H+ [extracellular space] + L-methionine [extracellular space] <=> H+ [cytosol] + L-methionine [cytosol] | several | - | - | -
METSOX2abc: L-methionine R-oxide transport via ABC system | ATP [cytosol] + H2O [cytosol] + L-methionine-R-sulfoxide [extracellular space] => ADP [cytosol] + H+ [cytosol] + L-methionine-R-sulfoxide [cytosol] + phosphate [cytosol] | several | - | unknown gene and g.244935.CDS.35 and (g.244935.CDS.463 or g.244935.CDS.776) | -
METabc: L-methionine transport via ABC system | ATP [cytosol] + H2O [cytosol] + L-methionine [extracellular space] => ADP [cytosol] + H+ [cytosol] + L-methionine [cytosol] + phosphate [cytosol] | several | - | unknown gene and g.244935.CDS.35 and (g.244935.CDS.463 or g.244935.CDS.776) | -
MK8t: Menaquinone Secretion/ Uptake (Menaquinone 8) | Menaquinone 8 [cytosol] <=> Menaquinone 8 [extracellular space] | several | - | - | -
MNLpts: mannitol transport via PEP:Pyr PTS | D-Mannitol [extracellular space] + Phosphoenolpyruvate [cytosol] => D-Mannitol 1-phosphate [cytosol] + pyruvate [cytosol] | several | - | unknown genes and g.244935.CDS.1196 and unknown gene and g.244935.CDS.1610 | -
MNabc: manganese transport via ABC system | ATP [cytosol] + H2O [cytosol] + Mn2+ [extracellular space] => ADP [cytosol] + H+ [cytosol] + Mn2+ [cytosol] + phosphate [cytosol] | several | 3.6.3.35 | g.244935.CDS.893 and g.244935.CDS.552 and unknown gene and g.244935.CDS.373 | -
NACt2r: Nicotinic acid transport by proton symport reversible | H+ [cytosol] + Nicotinate [cytosol] <=> H+ [extracellular space] + Nicotinate [extracellular space] | several | - | - | -
NAt3_1: Sodium Proton Antiporter (H:Na Is 1:1) | H+ [extracellular space] + Sodium [cytosol] <=> H+ [cytosol] + Sodium [extracellular space] | several | - | g.244935.CDS.2085 or (unknown gene and g.244935.CDS.2085) | -
NCAMt2r: Nicotinamide transport by proton symport reversible | H+ [cytosol] + Nicotinamide [cytosol] <=> H+ [extracellular space] + Nicotinamide [extracellular space] | several | - | - | -
NH4tb: Transport of Ammonium ion | Ammonium [extracellular space] <=> Ammonium [cytosol] | several | - | - | -
O2t: O2 Transport (Diffusion) | O2 [extracellular space] <=> O2 [cytosol] | several | - | unknown gene | -
OCDCAt2: Octadecanoate transport via proton symport | H+ [extracellular space] + octadecanoate (n-C18:0) [extracellular space] => H+ [cytosol] + octadecanoate (n-C18:0) [cytosol] | several | - | unknown gene | -
PBt: Lead (Pb+2) ABC transporter | ATP [cytosol] + H2O [cytosol] + Lead [cytosol] => ADP [cytosol] + H+ [cytosol] + Lead [extracellular space] + phosphate [cytosol] | several | - | g.244935.CDS.2024 or g.244935.CDS.103 or g.244935.CDS.2083 or g.244935.CDS.2223 or g.244935.CDS.315 | -
PHEt2r: L-phenylalanine reversible transport via proton symport | H+ [extracellular space] + L-phenylalanine [extracellular space] <=> H+ [cytosol] + L-phenylalanine [cytosol] | several | - | g.244935.CDS.143 and g.244935.CDS.362 | -
PIabc: phosphate transport via ABC system | ATP [cytosol] + H2O [cytosol] + phosphate [extracellular space] => ADP [cytosol] + H+ [cytosol] + 2 phosphate [cytosol] | several | 3.6.3.27 | g.244935.CDS.1537 and (g.244935.CDS.1945 or g.244935.CDS.1937) and g.244935.CDS.1834 and g.244935.CDS.1804 | -
PIt6b: Transport of Orthophosphate | H+ [extracellular space] + phosphate [extracellular space] <=> H+ [cytosol] + phosphate [cytosol] | several | - | g.244935.CDS.2086 | -
PIt7ir | 3 Sodium [extracellular space] + phosphate [extracellular space] => 3 Sodium [cytosol] + phosphate [cytosol] | several | - | g.244935.CDS.1963 | -
PPAt2: propionate transporter, irreversible | propionate [cytosol] => propionate [extracellular space] | several | - | - | -
PPIt2e: Diphosphate export via proton symport | H+ [cytosol] + Diphosphate [cytosol] => H+ [extracellular space] + Diphosphate [extracellular space] | several | - | g.244935.CDS.2086 | -
PROPAT4te: Transport of Proline via Pat4 | L-proline [extracellular space] <=> L-proline [cytosol] | several | - | g.244935.CDS.690 or g.244935.CDS.490 | -
PROt2: L proline transport in via proton symport | H+ [extracellular space] + L-proline [extracellular space] => H+ [cytosol] + L-proline [cytosol] | several | - | g.244935.CDS.490 or g.244935.CDS.690 | -
PROt4: Na+/Proline-L Symporter | Sodium [extracellular space] + L-proline [extracellular space] => Sodium [cytosol] + L-proline [cytosol] | several | - | g.244935.CDS.960 | -
PYDAMabc: Pyridoxamine transport via ECF transporter | ATP [cytosol] + H2O [cytosol] + Pyridoxamine [extracellular space] => ADP [cytosol] + H+ [cytosol] + phosphate [cytosol] + Pyridoxamine [cytosol] | several | - | - | -
PYDXNabc: Pyridoxine transport via ECF transporter | ATP [cytosol] + H2O [cytosol] + Pyridoxine [extracellular space] => ADP [cytosol] + H+ [cytosol] + phosphate [cytosol] + Pyridoxine [cytosol] | several | - | - | -
PYDXabc: Pyridoxal transport via ECF transporter | ATP [cytosol] + H2O [cytosol] + Pyridoxal [extracellular space] => ADP [cytosol] + H+ [cytosol] + phosphate [cytosol] + Pyridoxal [cytosol] | several | - | - | -
Q8abc: Ubiquinone-8 uptake via ABC transporter | ATP [cytosol] + H2O [cytosol] + Ubiquinone-8 [extracellular space] => ADP [cytosol] + H+ [cytosol] + phosphate [cytosol] + Ubiquinone-8 [cytosol] | several | - | - | -
RIBabc: D-ribose transport via ABC system | ATP [cytosol] + H2O [cytosol] + D-ribose [extracellular space] => ADP [cytosol] + H+ [cytosol] + phosphate [cytosol] + D-ribose [cytosol] | several | 3.6.3.17 | - | -
SALCpts: salicin transport via PEP:Pyr PTS | Phosphoenolpyruvate [cytosol] + Salicin [extracellular space] => pyruvate [cytosol] + Salicin 6-phosphate [cytosol] | several | - | g.244935.CDS.1610 and g.244935.CDS.1196 and g.244935.CDS.1606 and g.244935.CDS.1606 and g.244935.CDS.1606 | -
SBTpts: D sorbitol transport via PEPPyr PTS | Phosphoenolpyruvate [cytosol] + D-glucitol [extracellular space] => pyruvate [cytosol] + D-Sorbitol 6-phosphate [cytosol] | several | - | unknown gene and g.244935.CDS.1196 and unknown genes and g.244935.CDS.1610 | -
SERt2r: L-serine reversible transport via proton symport | H+ [extracellular space] + L-serine [extracellular space] <=> H+ [cytosol] + L-serine [cytosol] | several | - | g.244935.CDS.2227 | -
SHEMEabc: Siroheme transport via ABC system | ATP [cytosol] + H2O [cytosol] + Siroheme [extracellular space] => ADP [cytosol] + H+ [cytosol] + phosphate [cytosol] + Siroheme [cytosol] | several | - | - | -
SO4t2: sulfate transport in via proton symport | H+ [extracellular space] + sulfate [extracellular space] <=> H+ [cytosol] + sulfate [cytosol] | several | - | g.244935.CDS.2151 | -
SPMDabc: spermidine transport via ABC system | ATP [cytosol] + H2O [cytosol] + Spermidine [extracellular space] => ADP [cytosol] + H+ [cytosol] + phosphate [cytosol] + Spermidine [cytosol] | several | 3.6.3.31 | unknown gene | -
SRTNt2: Dopamine transport out via proton symport | H+ [cytosol] + serotonin(1+) [cytosol] => H+ [extracellular space] + serotonin(1+) [extracellular space] | several | - | - | -
SUCCt2_3: Succintate transport via proton symport (3 H) | 3 H+ [extracellular space] + Succinate [extracellular space] => 3 H+ [cytosol] + Succinate [cytosol] | several | - | unknown gene and g.244935.CDS.1999 | -
SUCCt2r: succinate transport via proton symport | H+ [extracellular space] + Succinate [extracellular space] <=> H+ [cytosol] + Succinate [cytosol] | several | - | - | -
SUCpts: sucrose transport via PEP:Pyr PTS | Phosphoenolpyruvate [cytosol] + Sucrose [extracellular space] => pyruvate [cytosol] + Sucrose 6-phosphate [cytosol] | several | - | unknown genes and g.244935.CDS.1196 and g.244935.CDS.1610 | -
SULabc: sulfate transport via ABC system | ATP [cytosol] + H2O [cytosol] + sulfate [extracellular space] => ADP [cytosol] + H+ [cytosol] + phosphate [cytosol] + sulfate [cytosol] | several | 3.6.3.25 | g.244935.CDS.1558 | -
THMDt2r: Thymidine Transport in via Proton Symport Reversible | H+ [extracellular space] + Thymidine [extracellular space] <=> H+ [cytosol] + Thymidine [cytosol] | several | - | - | -
THMabc: thiamine transport via ABC system | ATP [cytosol] + H2O [cytosol] + Thiamin [extracellular space] => ADP [cytosol] + H+ [cytosol] + phosphate [cytosol] + Thiamin [cytosol] | several | - | g.244935.CDS.925 and g.244935.CDS.559 and unknown gene | -
THRt2r: L-threonine reversible transport via proton symport | H+ [extracellular space] + L-threonine [extracellular space] <=> H+ [cytosol] + L-threonine [cytosol] | several | - | - | -
TREpts: trehalose transport via PEP:Pyr PTS | Phosphoenolpyruvate [cytosol] + Trehalose [extracellular space] => pyruvate [cytosol] + alpha,alpha-Trehalose 6-phosphate [cytosol] | several | 2.7.1.69 | unknown gene and g.244935.CDS.1196 and unknown gene and g.244935.CDS.1610 | -
TRPt2r: L-tryptophan reversible transport via proton symport | H+ [extracellular space] + L-tryptophan [extracellular space] <=> H+ [cytosol] + L-tryptophan [cytosol] | several | - | g.244935.CDS.143 | -
TRYPTAt2: Tryptamine transport out via proton symport | H+ [cytosol] + tryptaminium [cytosol] => H+ [extracellular space] + tryptaminium [extracellular space] | several | - | - | -
TTDCAt2: Tetradecanoate transport via proton symport | H+ [extracellular space] + tetradecanoate (n-C14:0) [extracellular space] => H+ [cytosol] + tetradecanoate (n-C14:0) [cytosol] | several | - | unknown gene | -
TYMt2r: Tyramine transport in via proton symport reversible | H+ [extracellular space] + tyraminium [extracellular space] <=> H+ [cytosol] + tyraminium [cytosol] | several | - | - | -
TYRt2r: L-tyrosine reversible transport via proton symport | H+ [extracellular space] + L-tyrosine [extracellular space] <=> H+ [cytosol] + L-tyrosine [cytosol] | several | - | g.244935.CDS.143 | -
URAt2: uracil transport in via proton symport | H+ [extracellular space] + uracil [extracellular space] => H+ [cytosol] + uracil [cytosol] | several | - | - | -
UREAt: Urea Transport via Facilitate Diffusion | Urea [extracellular space] <=> Urea [cytosol] | several | - | g.244935.CDS.1996 | -
URIt2r: Uridine Transport in via Proton Symport Reversible | H+ [extracellular space] + Uridine [extracellular space] <=> H+ [cytosol] + Uridine [cytosol] | several | - | - | -
VALt2r: L-valine reversible transport via proton symport | H+ [extracellular space] + L-valine [extracellular space] <=> H+ [cytosol] + L-valine [cytosol] | several | - | g.244935.CDS.1555 | -
XYLabc: D-xylose transport via ABC system | ATP [cytosol] + H2O [cytosol] + aldehydo-D-xylose [extracellular space] => ADP [cytosol] + H+ [cytosol] + phosphate [cytosol] + aldehydo-D-xylose [cytosol] | several | - | - | -
r1144: Major Facilitator (Mfs) Tcdb:2.A.18.6.3 | L-glutamate(1-) [extracellular space] + Sodium [extracellular space] => L-glutamate(1-) [cytosol] + Sodium [cytosol] | several | - | g.244935.CDS.802 | -
r2137: Major Facilitator(MFS) TCDB:2.A.1.14.6 | Chloride [extracellular space] <=> Chloride [cytosol] | several | - | unknown gene | -
COBALTt5: cobalt transport in/out via permease (no H+) | Co2+ [cytosol] <=> Co2+ [extracellular space] | several | - | g.244935.CDS.1618 | -
Coabc: Cobalt transport via ABC system | ATP [cytosol] + Co2+ [extracellular space] + H2O [cytosol] => ADP [cytosol] + Co2+ [cytosol] + H+ [cytosol] + phosphate [cytosol] | several | - | - | -
Cuabc: Copper transport via ABC system | ATP [cytosol] + Cu2+ [extracellular space] + H2O [cytosol] => ADP [cytosol] + Cu2+ [cytosol] + H+ [cytosol] + phosphate [cytosol] | several | 3.6.3.4 | g.244935.CDS.652 or g.244935.CDS.2024 or g.244935.CDS.103 or g.244935.CDS.315 or g.244935.CDS.2223 or g.244935.CDS.2083 | -
Cut1: Copper export via ATPase | ATP [cytosol] + Cu2+ [cytosol] + H2O [cytosol] => ADP [cytosol] + Cu2+ [extracellular space] + H+ [cytosol] + phosphate [cytosol] | several | 3.6.3, 3.6.3.4 | g.244935.CDS.652 or g.244935.CDS.2024 or g.244935.CDS.103 or g.244935.CDS.315 or g.244935.CDS.2223 or g.244935.CDS.2083 | -
MG2abc: magnesium transport via ABC system | ATP [cytosol] + H2O [cytosol] + magnesium [extracellular space] => ADP [cytosol] + H+ [cytosol] + magnesium [cytosol] + phosphate [cytosol] | several | 3.6.3.2 | unknown gene | -
MGt5: magnesium transport in/out via permease (no H+) | magnesium [cytosol] <=> magnesium [extracellular space] | several | - | g.244935.CDS.1618 | -

Genes: g.244935.CDS.1610, g.244935.CDS.1196, g.244935.CDS.399, g.244935.CDS.933, g.244935.CDS.1880, g.244935.CDS.2119, g.244935.CDS.1606, g.244935.CDS.784, g.244935.CDS.1999, g.244935.CDS.1127, g.244935.CDS.2024, g.244935.CDS.315, g.244935.CDS.2083, g.244935.CDS.2223, g.244935.CDS.103, g.244935.CDS.1916, g.244935.CDS.710, g.244935.CDS.20, g.244935.CDS.790, g.244935.CDS.1618, g.244935.CDS.652, g.244935.CDS.1333, g.244935.CDS.1180, g.244935.CDS.835, g.244935.CDS.1360, g.244935.CDS.1245, g.244935.CDS.802, g.244935.CDS.82, g.244935.CDS.286, g.244935.CDS.2145, g.244935.CDS.2229, g.244935.CDS.740, g.244935.CDS.203, g.244935.CDS.2079, g.244935.CDS.930, g.244935.CDS.1555, g.244935.CDS.431, g.244935.CDS.463, g.244935.CDS.776, g.244935.CDS.35, g.244935.CDS.2061, g.244935.CDS.893, g.244935.CDS.552, g.244935.CDS.373, g.244935.CDS.2085, g.244935.CDS.143, g.244935.CDS.362, g.244935.CDS.1537, g.244935.CDS.1945, g.244935.CDS.1937, g.244935.CDS.1834, g.244935.CDS.1804, g.244935.CDS.2086, g.244935.CDS.1963, g.244935.CDS.690, g.244935.CDS.490, g.244935.CDS.960, g.244935.CDS.2227, g.244935.CDS.2151, g.244935.CDS.1558, g.244935.CDS.925, g.244935.CDS.559, g.244935.CDS.1996, g.244935.CDS.1500, g.244935.CDS.1247, g.244935.CDS.1700, g.244935.CDS.801